LC (Chrats-Melkonian/mi_cheese): Glycolysis / Gluconeogenesis
Organism: an organism or community that the file does not name
19 reactions and 35 genes.
The model file names no subsystems; reactions are grouped by the subsystem or pathway that their identifiers have in BiGG, VMH, KEGG or MetaCyc, so a group may be only a fragment of its pathway.

reaction | equation | compartment | EC | gene rule | PMID
Alcohol dehydrogenase (ethanol, NADP) | Ethanol + Nicotinamide adenine dinucleotide phosphate <-> Acetaldehyde + H+ + Nicotinamide adenine dinucleotide phosphate - reduced | cytosol | 1.1.1.1, 1.1.1.184, 1.1.1.2 | CHCC5614_ID_41_57 | -
Enolase | D-Glycerate 2-phosphate <-> H2O + Phosphoenolpyruvate | cytosol | 4.2.1.11 | CHCC5614_ID_10_76 or CHCC5614_ID_10_77 or CHCC5614_ID_54_4 | -
Pyruvate kinase | ADP + H+ + Phosphoenolpyruvate -> ATP + Pyruvate | cytosol | 2.7.1.40 | CHCC5614_ID_5_21 | -
L-lactate dehydrogenase | L-Lactate + Nicotinamide adenine dinucleotide <-> H+ + Nicotinamide adenine dinucleotide - reduced + Pyruvate | cytosol | 1.1.1.27 | CHCC5614_ID_13_26 or CHCC5614_ID_23_64 or CHCC5614_ID_5_20 | -
Pyruvate dehydrogenase | Coenzyme A + Nicotinamide adenine dinucleotide + Pyruvate -> Acetyl-CoA + CO2 + Nicotinamide adenine dinucleotide - reduced | cytosol | 2.3.1.12 | CHCC5614_ID_26_66 or (CHCC5614_ID_34_15 and CHCC5614_ID_34_16 and CHCC5614_ID_34_17) or (CHCC5614_ID_34_14 and CHCC5614_ID_34_15 and CHCC5614_ID_34_16 and CHCC5614_ID_34_17) | -
Glycine-cleavage complex | Nicotinamide adenine dinucleotide + Dihydrolipolprotein -> H+ + Nicotinamide adenine dinucleotide - reduced + Lipoylprotein | cytosol | 1.8.1.4 | CHCC5614_ID_34_17 | -
Phosphoglycerate mutase | D-Glycerate 2-phosphate <-> 3-Phospho-D-glycerate | cytosol | 5.4.2.12 | CHCC5614_ID_10_8 or CHCC5614_ID_19_35 or CHCC5614_ID_37_12 or CHCC5614_ID_3_1 or CHCC5614_ID_3_30 | -
Phosphoglycerate kinase | 3-Phospho-D-glycerate + ATP <-> 3-Phospho-D-glyceroyl phosphate + ADP | cytosol | 2.7.2.3 | CHCC5614_ID_8_33 | -
Glyceraldehyde-3-phosphate dehydrogenase | Glyceraldehyde 3-phosphate + Nicotinamide adenine dinucleotide + Phosphate <-> 3-Phospho-D-glyceroyl phosphate + H+ + Nicotinamide adenine dinucleotide - reduced | cytosol | 1.2.1.59 | CHCC5614_ID_9_6 | -
Fructose-bisphosphate aldolase | D-Fructose 1,6-bisphosphate <-> Dihydroxyacetone phosphate + Glyceraldehyde 3-phosphate | cytosol | 4.1.2.13 | CHCC5614_ID_36_8 or CHCC5614_ID_69_1 | -
Triose-phosphate isomerase | Dihydroxyacetone phosphate <-> Glyceraldehyde 3-phosphate | cytosol | 5.3.1.1 | CHCC5614_ID_23_69 | -
Fructose-bisphosphatase | D-Fructose 1,6-bisphosphate + H2O -> D-Fructose 6-phosphate + Phosphate | cytosol | 3.1.3.11 | CHCC5614_ID_8_20 | -
Phosphofructokinase | ATP + D-Fructose 6-phosphate -> ADP + D-Fructose 1,6-bisphosphate + H+ | cytosol | 2.7.1.11 | CHCC5614_ID_5_22 | -
Glucose-6-phosphate isomerase | D-Glucose 6-phosphate <-> D-Fructose 6-phosphate | cytosol | 5.3.1.9 | CHCC5614_ID_15_10 | -
Glucose-6-phosphate phosphatase | D-Glucose 6-phosphate + H2O -> D-Glucose + Phosphate | cytosol | 3.1.3.9 | CHCC5614_ID_34_4 | -
Hexokinase (D-glucose:ATP) | ATP + D-Glucose -> ADP + D-Glucose 6-phosphate + H+ | cytosol | 2.7.1.2 | CHCC5614_ID_23_42 or CHCC5614_ID_26_97 or CHCC5614_ID_56_15 | -
Glycogen phosphorylase | Glycogen + Phosphate -> D-Glucose 1-phosphate | cytosol | - | CHCC5614_ID_7_34 | -
Glucose-1-phosphate adenylyltransferase | ATP + D-Glucose 1-phosphate + H+ -> ADPglucose + Diphosphate | cytosol | 2.7.7.27 | CHCC5614_ID_5_27 or CHCC5614_ID_7_36 or CHCC5614_ID_7_37 | -
Glycogen synthase (ADPGlc) | ADPglucose -> ADP + Glycogen + H+ | cytosol | 2.4.1.21 | CHCC5614_ID_7_35 | -